One subsystem of FNEB7-bin-4_model_KBase_model (celawson87/reverseEcology), a genome-scale metabolic model of an organism or community that the file does not name: 4 reactions and 3 genes.
The model file names no subsystems; reactions are grouped by the subsystem or pathway that their identifiers have in BiGG, VMH, KEGG or MetaCyc, so a group may be only a fragment of its pathway.

reaction | equation | compartment | EC | gene rule | PMID
(S)-3-Hydroxybutanoyl-CoA:NADP+ oxidoreductase | NADP + (S)-3-Hydroxybutyryl-CoA ⇌ NADPH + H+ + Acetoacetyl-CoA | cytosol_0 | 1.1.1.157 | ((FNEB7-bin-4.genome.CDS.3994)) or ((FNEB7-bin-4.genome.CDS.3994)) | -
Catechol:oxygen 2,3-oxidoreductase(decyclizing) | O2 + Catechol ⇌ H+ + 2-Hydroxymuconic semialdehyde | cytosol_0 | 1.13.11.2 | FNEB7-bin-4.genome.CDS.4921 | -
2,3-dihydroxybenzenesulfonate 2,3-dioxygenase | H2O + O2 + 3-Sulfocatechol ⇌ 2 H+ + Sulfite + 2-Hydroxymuconate | cytosol_0 | 1.13.11.2 | FNEB7-bin-4.genome.CDS.4921 | -
4-Carboxymuconolactone carboxy-lyase | H+ + 4-Carboxymuconolactone → CO2 + 3-oxoadipate-enol-lactone | cytosol_0 | 4.1.1.44 | FNEB7-bin-4.genome.CDS.3875 | -

Subsystem: Benzoate degradation